AGORA2 Escherichia coli 2733950: Glutamate metabolism
Organism: Escherichia coli 2733950
12 reactions and 23 genes.

1. D-Glutamate hydro-lyase (cyclizing)
   D-Glutamate ⇌ 5-Oxo-D-proline + H2O  (cytosol)
   Genes: EC2733950_RS15675

2. glutamate racemase, EC 5.1.1.3
   D-Glutamate ⇌ L-glutamate  (cytosol)
   Genes: 1125635.3.4597.peg
   MetaNetX MNXR31606

3. 4-aminobutyrate transaminase, EC 2.6.1.19
   4-Aminobutanoate + 2-Oxoglutarate ⇌ L-glutamate + Succinic semialdehyde  (cytosol)
   Genes: EC2733950_RS15890 or EC2733950_RS09110
   MetaNetX MNXR30569

4. L-Alanine Transaminase, EC 2.6.1.2
   2-Oxoglutarate + L-alanine ⇌ L-glutamate + Pyruvate  (cytosol)
   Genes: 1125635.3.2780.peg
   Rhea 19456; KEGG R00258; MetaNetX MNXR95698

5. ATP:L-glutamate 1-phosphotransferase
   ATP + L-glutamate + H+ ⇌ ADP + L-Glutamyl 1-phosphate  (cytosol)
   Genes: WP_000111269.1 or EC2733950_RS17310

6. Glutamine Synthetase, EC 6.3.1.2
   ATP + L-glutamate + Ammonium → ADP + L-glutamine + H+ + phosphate  (cytosol)
   Genes: 1125635.3.4490_18.peg
   Rhea 16172; KEGG R00253; MetaNetX MNXR100024

7. glutaminase, EC 1.4.1.13, 1.4.7.1, 3.5.1.2, 3.5.1.38, 4.3.3.6, 6.3.4.2, 6.3.5.2, 6.3.5.4, 6.3.5.5
   L-glutamine + H2O → L-glutamate + Ammonium  (cytosol)
   Genes: 1125635.3.1968.peg or 1125635.3.862.peg
   Rhea 15892; KEGG R00256; MetaNetX MNXR100030

8. Glutamate Decarboxylase, EC 4.1.1.15
   L-glutamate + H+ → 4-Aminobutanoate + CO2  (cytosol)
   Genes: (EC2733950_RS20710 or EC2733950_RS09795 or WP_001506010.1) or (WP_001295380.1 or WP_000978651.1)
   Rhea 17788; KEGG R00261; MetaNetX MNXR95942

9. L-Glutamate:NADP+ oxidoreductase (transaminating), EC 1.4.1.13
   2 L-glutamate + NADP+ ⇌ 2-Oxoglutarate + L-glutamine + H+ + NADPH  (cytosol)
   Genes: (EC2733950_RS19475 or EC2733950_RS15735) and EC2733950_RS19470
   MetaNetX MNXR31609

10. glutamate synthase (NADH2), EC 1.4.1.13
   2-Oxoglutarate + L-glutamine + H+ + NADH → 2 L-glutamate + NAD+  (cytosol)
   Genes: 1125635.3.2940_2.peg or 1125635.3.3375_2.peg or 1125635.3.3849_1.peg or 1125635.3.3850_2.peg
   MetaNetX MNXR31608

11. 1-pyrroline-5-carboxylate dehydrogenase, EC 1.5.1.12
   1-Pyrroline-5-carboxylate + 2 H2O + NAD+ → L-glutamate + H+ + NADH  (cytosol)
   Genes: EC2733950_RS07280
   MetaNetX MNXR69619

12. 1-pyrroline-5-carboxylate dehydrogenase, EC 1.5.1.12
   L-Glutamate 5-semialdehyde + H2O + NAD+ → L-glutamate + 2 H+ + NADH  (cytosol)
   Genes: EC2733950_RS07280
   MetaNetX MNXR32297

Genes: EC2733950_RS15890, EC2733950_RS09110, 1125635.3.2780.peg, WP_000111269.1, EC2733950_RS17310, 1125635.3.4490_18.peg, EC2733950_RS20710, EC2733950_RS09795, WP_001506010.1, WP_001295380.1, WP_000978651.1, EC2733950_RS15675, 1125635.3.1968.peg, 1125635.3.862.peg, EC2733950_RS19475, EC2733950_RS15735, EC2733950_RS19470, 1125635.3.4597.peg, 1125635.3.2940_2.peg, 1125635.3.3375_2.peg, 1125635.3.3849_1.peg, 1125635.3.3850_2.peg, EC2733950_RS07280